One subsystem of AGORA2 Bacillus thuringiensis serovar finitimus YBT 020, a genome-scale metabolic model of Bacillus thuringiensis serovar finitimus YBT 020, version 2.01: 9 reactions and 14 genes.

reaction | equation | compartment | EC | gene rule | PMID
acetyl-CoA C-acyltransferase (butanoyl-CoA) (r) | Acetyl-CoA + Butanoyl-CoA <-> 3-Oxohexanoyl-CoA + Coenzyme A | cytosol | 2.3.1.16 | YBT020_RS27005 or (YBT020_RS17995 or YBT020_RS20005 or YBT020_RS25205) or (YBT020_RS20005 or YBT020_RS17995 or YBT020_RS25205) | -
acetyl-CoA C-acyltransferase (hexanoyl-CoA) (r) | Acetyl-CoA + Hexanoyl-CoA (n-C6:0CoA) <-> 3-Oxooctanoyl-CoA + Coenzyme A | cytosol | 2.3.1.16 | YBT020_RS27005 or (YBT020_RS25205 or YBT020_RS17995 or YBT020_RS20005) | -
acetyl-CoA C-acyltransferase (octanoyl-CoA) (r) | Acetyl-CoA + Octanoyl-CoA (n-C8:0CoA) <-> 3-Oxodecanoyl-CoA + Coenzyme A | cytosol | 2.3.1.16 | YBT020_RS27005 or (YBT020_RS25205 or YBT020_RS17995 or YBT020_RS20005) | -
acetyl-CoA C-acyltransferase (decanoyl-CoA) (r) | Acetyl-CoA + Decanoyl-CoA (n-C10:0CoA) <-> 3-Oxododecanoyl-CoA + Coenzyme A | cytosol | 2.3.1.16 | YBT020_RS27005 or (YBT020_RS20005 or YBT020_RS17995 or YBT020_RS25205) | -
acetyl-CoA C-acyltransferase (dodecanoyl-CoA) (r) | Acetyl-CoA + Dodecanoyl-CoA (n-C12:0CoA) <-> 3-Oxotetradecanoyl-CoA + Coenzyme A | cytosol | 2.3.1.16 | YBT020_RS27005 or (YBT020_RS20005 or YBT020_RS17995 or YBT020_RS25205) | -
acetyl-CoA C-acyltransferase (tetradecanoyl-CoA) (r) | Acetyl-CoA + Tetradecanoyl-CoA (n-C14:0CoA) <-> 3-oxopalmitoyl-CoA(4-) + Coenzyme A | cytosol | 2.3.1.16 | YBT020_RS27005 or (YBT020_RS17995 or YBT020_RS20005 or YBT020_RS25205) | -
Acetyl Coenzyme A Carboxylase | Acetyl-CoA + ATP + Bicarbonate -> ADP + proton + Malonyl-CoA + hydrogenphosphate | cytosol | 6.4.1.2 | YBT020_RS02985 or YBT020_RS03440 | -
Malonyl Coenzyme A-Acp Transacylase | acyl carrier protein + Malonyl-CoA <-> Coenzyme A + Malonyl-[acyl-carrier protein] | cytosol | 2.3.1.85 | YBT020_RS19115 | -
Acetyl Coenzyme A Acp Transacylase | acyl carrier protein + Acetyl-CoA <-> Acetyl-ACP + Coenzyme A | cytosol | 2.3.1.38 | (YBT020_RS05730 or YBT020_RS06925 or YBT020_RS25955) and (YBT020_RS10405 or YBT020_RS25855 or YBT020_RS09960 or YBT020_RS06920) | -

Genes: YBT020_RS27005, YBT020_RS17995, YBT020_RS20005, YBT020_RS25205, YBT020_RS02985, YBT020_RS03440, YBT020_RS05730, YBT020_RS06925, YBT020_RS25955, YBT020_RS10405, YBT020_RS25855, YBT020_RS09960, YBT020_RS06920, YBT020_RS19115

Subsystem: Fatty acid oxidation